Streptomycin biosynthesis in Gardnerella pickettii JCP8017B
Subsystem of 1261063.4 (emmamglass/bacterialvaginosis_interactions), a genome-scale metabolic model of Gardnerella pickettii JCP8017B. It holds 6 reactions and 8 genes.
The model file names no subsystems; reactions are grouped by the subsystem or pathway that their identifiers have in BiGG, VMH, KEGG or MetaCyc, so a group may be only a fragment of its pathway.
Gene identifiers with a prefix, such as gvg:HMPREF0421_20264, appear to be sequence matches in KEGG and can belong to other species.

reaction | equation | compartment | EC | gene rule | PMID
1D-myo-inositol-3-phosphate lyase (isomerizing) | 6-O-phosphonato-alpha-D-glucopyranose => Inositol 3-phosphate | cytosol | 5.5.1.4 | gvg:HMPREF0421_20264 | -
Myo-Inositol-1(Or 4)-Monophosphatase | H2O + Inositol 3-phosphate => Phosphate + L-Inositol | cytosol | 3.1.3.25 | gvg:HMPREF0421_20796 | -
Hexokinase | D-Glucose + ATP <=> D-glucose-6-phosphate + ADP + H+ | cytosol | 2.7.1.1, 2.7.1.2 | gvg:HMPREF0421_20174 or gvg:HMPREF0421_20897 or pmo:Pmob_0855 | -
Dttp:Alpha-D-Glucose-1-Phosphate Thymidylyltransferase | TTP + Glucose-1-phosphate <=> PPi + dTDPglucose | cytosol | 2.7.7.24 | gvg:HMPREF0421_20399 | -
Dtdp-Glucose 4,6-Dehydratase | dTDPglucose => H2O + dTDP-4-oxo-6-deoxy-D-glucose | cytosol | 4.2.1.46 | gvh:HMPREF9231_1155 | -
dTDP-4-dehydro-6-deoxy-D-glucose 3,5-epimerase | dTDP-4-oxo-6-deoxy-D-glucose <=> dTDP-4-oxo-L-rhamnose | cytosol | 5.1.3.13 | mhos:CXR34_13810 | -

Genes: gvg:HMPREF0421_20264, gvg:HMPREF0421_20174, gvg:HMPREF0421_20897, pmo:Pmob_0855, gvg:HMPREF0421_20399, gvg:HMPREF0421_20796, mhos:CXR34_13810, gvh:HMPREF9231_1155